# Nucleotide metabolism - Mycobacterium tuberculosis BT1
KEGG pathway mtut01232
Organism: Mycobacterium tuberculosis BT1 (Prokaryotes > Bacteria > Actinomycetota > Mycobacterium)
Projected from a reference pathway through KEGG orthologs, so not all of it need apply to this organism.
Class: Pathway map

[Deoxyribonucleotide biosynthesis, ADP/GDP/CDP/UDP => dATP/dGTP/dCTP/dUTP (module M00053, complete in this genome)]
(1) ADP => dADP. dADP + Thioredoxin disulfide + H2O <=> Thioredoxin + ADP (R02017, EC 1.17.4.1). Catalysed by ribonucleoside-diphosphate reductase alpha chain: HKBT1_0594, nrdE (HKBT1_3206); ribonucleoside-diphosphate reductase beta chain: nrdB (HKBT1_0249), nrdF1 (HKBT1_2082), nrdF2 (HKBT1_3203).
(2) dADP <=> dATP. ATP + dADP <=> ADP + dATP (R01137, EC 2.7.4.6). Catalysed by nucleoside-diphosphate kinase: ndk (HKBT1_2584).
(3) New starting compound: GDP => dGDP. dGDP + Thioredoxin disulfide + H2O <=> GDP + Thioredoxin (R02019, EC 1.17.4.1). Catalysed by ribonucleoside-diphosphate reductase alpha chain: HKBT1_0594, nrdE; ribonucleoside-diphosphate reductase beta chain: nrdB, nrdF1, nrdF2.
(4) dGDP <=> dGTP. ATP + dGDP <=> ADP + dGTP (R01857, EC 2.7.4.6). Catalysed by nucleoside-diphosphate kinase: ndk.
(5) New starting compound: CDP => dCDP. dCDP + Thioredoxin disulfide + H2O <=> Thioredoxin + CDP (R02024, EC 1.17.4.1). Catalysed by ribonucleoside-diphosphate reductase alpha chain: HKBT1_0594, nrdE; ribonucleoside-diphosphate reductase beta chain: nrdB, nrdF1, nrdF2.
(6) dCDP <=> dCTP. ATP + dCDP <=> ADP + dCTP (R02326, EC 2.7.4.6). Catalysed by nucleoside-diphosphate kinase: ndk.
(7) New starting compound: UDP <=> dUDP. dUDP + Thioredoxin disulfide + H2O <=> Thioredoxin + UDP (R02018, EC 1.17.4.1). Catalysed by ribonucleoside-diphosphate reductase alpha chain: HKBT1_0594, nrdE; ribonucleoside-diphosphate reductase beta chain: nrdB, nrdF1, nrdF2.
(8) dUDP <=> dUTP. ATP + dUDP <=> ADP + dUTP (R02331, EC 2.7.4.6). Catalysed by nucleoside-diphosphate kinase: ndk.

[Pyrimidine deoxyribonucleotide biosynthesis, UDP => dTTP (module M00938, complete in this genome)]
(1) UDP <=> dUDP. Reaction R02018 (HKBT1_0594, nrdE, nrdB, nrdF1, nrdF2), as in step 7 of module M00053.
(2) dUDP <=> dUTP. Reaction R02331 (ndk), as in step 8 of module M00053.
(3) dUTP => dUMP. dUTP + H2O <=> dUMP + Diphosphate (R02100, EC 3.6.1.23). Catalysed by dUTP diphosphatase: dut (HKBT1_2840).
(4) dUMP => dTMP. dUMP + 5,10-Methylenetetrahydrofolate <=> Dihydrofolate + dTMP (R02101, EC 2.1.1.45). Catalysed by thymidylate synthase: thyA (HKBT1_2908). Alternatively: 5,10-Methylenetetrahydrofolate + dUMP + NADPH + H+ <=> Tetrahydrofolate + dTMP + NADP+ (R06613, EC 2.1.1.148). Catalysed by thymidylate synthase (FAD): thyX (HKBT1_2898).
(5) dTMP => dTDP. ATP + dTMP <=> ADP + dTDP (R02094, EC 2.7.4.9). Catalysed by dTMP kinase: tmk (HKBT1_3423).
(6) dTDP <=> dTTP. ATP + dTDP <=> ADP + dTTP (R02093, EC 2.7.4.6). Catalysed by nucleoside-diphosphate kinase: ndk.

[Guanine ribonucleotide biosynthesis, IMP => GDP,GTP (module M00050, complete in this genome)]
(1) IMP => Xanthosine 5'-phosphate. IMP + NAD+ + H2O <=> Xanthosine 5'-phosphate + NADH + H+ (R01130, EC 1.1.1.205). Catalysed by IMP dehydrogenase: guaB3 (HKBT1_3601), guaB2 (HKBT1_3602).
(2) Xanthosine 5'-phosphate => GMP. ATP + Xanthosine 5'-phosphate + Ammonia <=> AMP + Diphosphate + GMP (R01230, EC 6.3.5.2). Catalysed by GMP synthase (glutamine-hydrolysing): guaA (HKBT1_3587). Alternatively: ATP + Xanthosine 5'-phosphate + L-Glutamine + H2O <=> AMP + Diphosphate + GMP + L-Glutamate (R01231, EC 6.3.5.2). Catalysed by GMP synthase (glutamine-hydrolysing): guaA.
(3) GMP <=> GDP. ATP + GMP <=> ADP + GDP (R00332, EC 2.7.4.8). Catalysed by guanylate kinase: gmk (HKBT1_1479).
(4) GDP <=> GTP. ATP + GDP <=> ADP + GTP (R00330, EC 2.7.4.6). Catalysed by nucleoside-diphosphate kinase: ndk.

[Pyrimidine ribonucleotide biosynthesis, UMP => UDP/UTP,CDP/CTP (module M00052, complete in this genome)]
(1) UMP <=> UDP. ATP + UMP <=> ADP + UDP (R00158, EC 2.7.4.22). Catalysed by uridylate kinase: pyrH (HKBT1_3028).
(2) UDP <=> UTP. ATP + UDP <=> ADP + UTP (R00156, EC 2.7.4.6). Catalysed by nucleoside-diphosphate kinase: ndk.
(3) UTP => CTP. ATP + UTP + Ammonia <=> ADP + Orthophosphate + CTP (R00571, EC 6.3.4.2). Catalysed by CTP synthase: pyrG (HKBT1_1789). Alternatively: ATP + UTP + L-Glutamine + H2O <=> ADP + Orthophosphate + CTP + L-Glutamate (R00573, EC 6.3.4.2). Catalysed by CTP synthase: pyrG.
(4) CTP <=> CDP. ATP + CDP <=> ADP + CTP (R00570, EC 2.7.4.6). Catalysed by nucleoside-diphosphate kinase: ndk.

[Adenine ribonucleotide biosynthesis, IMP => ADP,ATP (module M00049, complete in this genome)]
(1) IMP => N6-(1,2-Dicarboxyethyl)-AMP. GTP + IMP + L-Aspartate <=> GDP + Orthophosphate + N6-(1,2-Dicarboxyethyl)-AMP (R01135, EC 6.3.4.4). Catalysed by adenylosuccinate synthase: purA (HKBT1_0373).
(2) N6-(1,2-Dicarboxyethyl)-AMP => AMP. N6-(1,2-Dicarboxyethyl)-AMP <=> Fumarate + AMP (R01083, EC 4.3.2.2). Catalysed by adenylosuccinate lyase: purB (HKBT1_0816).
(3) AMP <=> ADP. ATP + AMP <=> 2 ADP (R00127, EC 2.7.4.3). Catalysed by adenylate kinase: adk (HKBT1_0769).
(4) ADP <=> ATP. ATP + NDP <=> ADP + Nucleoside triphosphate (R00331, EC 2.7.4.6). Catalysed by nucleoside-diphosphate kinase: ndk.

[Further reactions]
Adenosine => Inosine. Adenosine + H2O <=> Inosine + Ammonia (R01560, EC 3.5.4.4). Catalysed by adenosine deaminase: add (HKBT1_3493); purine-nucleoside/S-methyl-5'-thioadenosine phosphorylase / adenosine deaminase: yfiH (HKBT1_2269).
Inosine <=> Hypoxanthine. Inosine + Orthophosphate <=> Hypoxanthine + alpha-D-Ribose 1-phosphate (R01863, EC 2.4.2.1). Catalysed by purine-nucleoside phosphorylase: deoD (HKBT1_3485); purine-nucleoside/S-methyl-5'-thioadenosine phosphorylase / adenosine deaminase: yfiH.
Guanosine <=> Guanine. Guanosine + Orthophosphate <=> Guanine + alpha-D-Ribose 1-phosphate (R02147, EC 2.4.2.1). Catalysed by purine-nucleoside phosphorylase: deoD; purine-nucleoside/S-methyl-5'-thioadenosine phosphorylase / adenosine deaminase: yfiH.
Adenine <=> AMP. AMP + Diphosphate <=> Adenine + 5-Phospho-alpha-D-ribose 1-diphosphate (R00190, EC 2.4.2.7). Catalysed by adenine phosphoribosyltransferase: apt (HKBT1_2726).
Hypoxanthine => IMP. IMP + Diphosphate <=> Hypoxanthine + 5-Phospho-alpha-D-ribose 1-diphosphate (R01132, EC 2.4.2.8). Catalysed by hypoxanthine phosphoribosyltransferase: hpt (HKBT1_3825).
GMP => IMP. IMP + Ammonia + NADP+ <=> GMP + NADPH + H+ (R01134, EC 1.7.1.7). Catalysed by GMP reductase: guaB1 (HKBT1_1932).
dGTP => Deoxyguanosine. dGTP + H2O <=> Deoxyguanosine + Triphosphate (R01856, EC 3.1.5.1). Catalysed by dGTPase: dgt (HKBT1_2473).
Deoxyguanosine <=> Guanine. Deoxyguanosine + Orthophosphate <=> Guanine + 2-Deoxy-D-ribose 1-phosphate (R01969, EC 2.4.2.1). Catalysed by purine-nucleoside phosphorylase: deoD.
Guanine => GMP. GMP + Diphosphate <=> Guanine + 5-Phospho-alpha-D-ribose 1-diphosphate (R01229, EC 2.4.2.8). Catalysed by hypoxanthine phosphoribosyltransferase: hpt.
dGMP <=> dGDP. ATP + dGMP <=> ADP + dGDP (R02090, EC 2.7.4.8). Catalysed by guanylate kinase: gmk.
Uracil => UMP. UMP + Diphosphate <=> Uracil + 5-Phospho-alpha-D-ribose 1-diphosphate (R00966, EC 2.4.2.9). Catalysed by uracil phosphoribosyltransferase: upp (HKBT1_3487); pyrimidine operon attenuation protein / uracil phosphoribosyltransferase: pyrR (HKBT1_1467).
CMP <=> CDP. ATP + CMP <=> ADP + CDP (R00512, EC 2.7.4.25). Catalysed by CMP/dCMP kinase: cmk (HKBT1_1804).
Cytidine => Uridine. Cytidine + H2O <=> Uridine + Ammonia (R01878, EC 3.5.4.5). Catalysed by cytidine deaminase: cdd (HKBT1_3495).
dUMP => dUDP. ATP + dUMP <=> ADP + dUDP (R02098, EC 2.7.4.9). Catalysed by dTMP kinase: tmk.
dCMP <=> dCDP. ATP + dCMP <=> ADP + dCDP (R01665, EC 2.7.4.25). Catalysed by CMP/dCMP kinase: cmk.
Deoxycytidine => Deoxyuridine. Deoxycytidine + H2O <=> Deoxyuridine + Ammonia (R02485, EC 3.5.4.5). Catalysed by cytidine deaminase: cdd.
dCTP => dUTP. dCTP + H2O <=> dUTP + Ammonia (R02325, EC 3.5.4.13). Catalysed by dCTP deaminase: dcd (HKBT1_0338).
Thymidine <=> Thymine. Thymidine + Orthophosphate <=> Thymine + 2-Deoxy-D-ribose 1-phosphate (R01570, EC 2.4.2.4). Catalysed by thymidine phosphorylase: deoA (HKBT1_3494).
dTTP => dTMP. dTTP + H2O <=> dTMP + Diphosphate (R11323, EC 3.6.1.9, 3.6.1.-). Catalysed by nucleoside triphosphate diphosphatase: mazG (HKBT1_1073); nucleoside triphosphate pyrophosphatase: maf (HKBT1_3460).
Inosine => Hypoxanthine. Inosine + H2O <=> Hypoxanthine + D-Ribose (R01770, EC 3.2.2.1). Catalysed by purine nucleosidase: iunH (HKBT1_3583).
Adenosine <=> AMP. ATP + Adenosine <=> ADP + AMP (R00185, EC 2.7.1.20). Catalysed by adenosine kinase: cbhK (HKBT1_2322).
Adenosine => Adenine. Adenosine + H2O <=> Adenine + D-Ribose (R01245, EC 3.2.2.1). Catalysed by purine nucleosidase: iunH.
Adenosine <=> Adenine. Adenosine + Orthophosphate <=> Adenine + alpha-D-Ribose 1-phosphate (R01561, EC 2.4.2.1). Catalysed by purine-nucleoside phosphorylase: deoD; purine-nucleoside/S-methyl-5'-thioadenosine phosphorylase / adenosine deaminase: yfiH.
Xanthine => Xanthosine 5'-phosphate. Xanthosine 5'-phosphate + Diphosphate <=> Xanthine + 5-Phospho-alpha-D-ribose 1-diphosphate (R02142, EC 2.4.2.8). Catalysed by hypoxanthine phosphoribosyltransferase: hpt.
Xanthosine => Xanthine. Xanthosine + H2O <=> Xanthine + D-Ribose (R02143, EC 3.2.2.1). Catalysed by purine nucleosidase: iunH.
Xanthosine <=> Xanthine. Xanthosine + Orthophosphate <=> Xanthine + alpha-D-Ribose 1-phosphate (R02297, EC 2.4.2.1). Catalysed by purine-nucleoside phosphorylase: deoD.
ATP => AMP. ATP + H2O <=> AMP + Diphosphate (R00087, EC 3.6.1.9). Catalysed by nucleoside triphosphate diphosphatase: mazG.
GTP => GMP. GTP + H2O <=> GMP + Diphosphate (R00426, EC 3.6.1.9). Catalysed by nucleoside triphosphate diphosphatase: mazG.
UTP => UMP. UTP + H2O <=> UMP + Diphosphate (R00662, EC 3.6.1.9, 3.6.1.-). Catalysed by nucleoside triphosphate diphosphatase: mazG; nucleoside triphosphate pyrophosphatase: maf.
CTP => CMP. CTP + H2O <=> CMP + Diphosphate (R00515, EC 3.6.1.9, 3.6.1.-). Catalysed by nucleoside triphosphate diphosphatase: mazG; nucleoside triphosphate pyrophosphatase: maf.
Guanosine => Guanine. Guanosine + H2O <=> Guanine + D-Ribose (R01677, EC 3.2.2.1). Catalysed by purine nucleosidase: iunH.
XTP => Xanthosine 5'-phosphate. XTP + H2O <=> Xanthosine 5'-phosphate + Diphosphate (R02720, EC 3.6.1.66). Catalysed by XTP/dITP diphosphohydrolase: HKBT1_1425.
dIDP <=> dITP. ATP + dIDP <=> ADP + dITP (R03530, EC 2.7.4.6). Catalysed by nucleoside-diphosphate kinase: ndk.
dITP => 2'-Deoxyinosine 5'-phosphate. dITP + H2O <=> 2'-Deoxyinosine 5'-phosphate + Diphosphate (R03531, EC 3.6.1.66). Catalysed by XTP/dITP diphosphohydrolase: HKBT1_1425.
Deoxyinosine <=> Hypoxanthine. Deoxyinosine + Orthophosphate <=> Hypoxanthine + 2-Deoxy-D-ribose 1-phosphate (R02748, EC 2.4.2.1). Catalysed by purine-nucleoside phosphorylase: deoD.
IDP <=> ITP. ATP + IDP <=> ADP + ITP (R00722, EC 2.7.4.6). Catalysed by nucleoside-diphosphate kinase: ndk.
dAMP <=> dADP. ATP + dAMP <=> ADP + dADP (R01547, EC 2.7.4.3). Catalysed by adenylate kinase: adk.
Deoxyadenosine => Deoxyinosine. Deoxyadenosine + H2O <=> Deoxyinosine + Ammonia (R02556, EC 3.5.4.4). Catalysed by adenosine deaminase: add.
Deoxyadenosine <=> Adenine. Deoxyadenosine + Orthophosphate <=> Adenine + 2-Deoxy-D-ribose 1-phosphate (R02557, EC 2.4.2.1). Catalysed by purine-nucleoside phosphorylase: deoD.

[Modules complete in this genome]
Adenine ribonucleotide biosynthesis, IMP => ADP,ATP (M00049)
Guanine ribonucleotide biosynthesis, IMP => GDP,GTP (M00050)
Pyrimidine ribonucleotide biosynthesis, UMP => UDP/UTP,CDP/CTP (M00052)
Deoxyribonucleotide biosynthesis, ADP/GDP/CDP/UDP => dATP/dGTP/dCTP/dUTP (M00053)
Pyrimidine deoxyribonucleotide biosynthesis, UDP => dTTP (M00938)
